A KEGG organism pathway
Organism: Mycobacterium tuberculosis UT205 (Prokaryotes > Bacteria > Actinomycetota > Mycobacterium)
Projected from a reference pathway through KEGG orthologs, so not all of it need apply to this organism.

Reactions:
- L-Tyrosine <=> 3-(4-Hydroxyphenyl)pyruvate. L-Tyrosine + 2-Oxoglutarate <=> 3-(4-Hydroxyphenyl)pyruvate + L-Glutamate (R00734, EC 2.6.1.9). Catalysed by histidinol-phosphate aminotransferase: cobC (UDA_2231c), hisC2 (UDA_3772), hisC1 (UDA_1600).
- 3,4-Dihydroxyphenylacetate => Homovanillate. S-Adenosyl-L-methionine + 3,4-Dihydroxyphenylacetate <=> S-Adenosyl-L-homocysteine + Homovanillate (R03304, EC 2.1.1.6). Catalysed by catechol O-methyltransferase: UDA_1703c.
- Tyramine => 4-Hydroxyphenylacetaldehyde. Tyramine + H2O + Oxygen <=> 4-Hydroxyphenylacetaldehyde + Ammonia + Hydrogen peroxide (R02382, EC 1.4.3.4). Catalysed by monoamine oxidase: aofH (UDA_3170).
- Succinate semialdehyde => Succinate. Succinate semialdehyde + NAD+ + H2O <=> Succinate + NADH + H+ (R00713, EC 1.2.1.16). Catalysed by succinate-semialdehyde dehydrogenase / glutarate-semialdehyde dehydrogenase: gabD1 (UDA_0234c), gabD2 (UDA_1731).
- Succinate semialdehyde => Succinate. Succinate semialdehyde + NADP+ + H2O <=> Succinate + NADPH + H+ (R00714, EC 1.2.1.16, 1.2.1.79). Catalysed by succinate-semialdehyde dehydrogenase / glutarate-semialdehyde dehydrogenase: gabD1, gabD2.
- Dopamine => 3,4-Dihydroxyphenylacetaldehyde. Dopamine + H2O + Oxygen <=> 3,4-Dihydroxyphenylacetaldehyde + Ammonia + Hydrogen peroxide (R04300, EC 1.4.3.4). Catalysed by monoamine oxidase: aofH.
- Dopamine => 3-Methoxytyramine. S-Adenosyl-L-methionine + Dopamine <=> S-Adenosyl-L-homocysteine + 3-Methoxytyramine (R04301, EC 2.1.1.6). Catalysed by catechol O-methyltransferase: UDA_1703c.
- 3-Methoxytyramine => 3-Methoxy-4-hydroxyphenylacetaldehyde. 3-Methoxytyramine + H2O + Oxygen <=> 3-Methoxy-4-hydroxyphenylacetaldehyde + Hydrogen peroxide + Ammonia (R04890, EC 1.4.3.4). Catalysed by monoamine oxidase: aofH.
- L-Noradrenaline => 3,4-Dihydroxymandelaldehyde. L-Noradrenaline + H2O + Oxygen <=> 3,4-Dihydroxymandelaldehyde + Ammonia + Hydrogen peroxide (R02532, EC 1.4.3.4). Catalysed by monoamine oxidase: aofH.
- 3,4-Dihydroxymandelate <=> 3-Methoxy-4-hydroxymandelate. S-Adenosyl-L-methionine + 3,4-Dihydroxymandelate <=> S-Adenosyl-L-homocysteine + 3-Methoxy-4-hydroxymandelate (R04887, EC 2.1.1.6). Catalysed by catechol O-methyltransferase: UDA_1703c.
- L-Noradrenaline => L-Normetanephrine. S-Adenosyl-L-methionine + L-Noradrenaline <=> S-Adenosyl-L-homocysteine + L-Normetanephrine (R02534, EC 2.1.1.6). Catalysed by catechol O-methyltransferase: UDA_1703c.
- L-Normetanephrine => 3-Methoxy-4-hydroxyphenylglycolaldehyde. L-Normetanephrine + H2O + Oxygen <=> 3-Methoxy-4-hydroxyphenylglycolaldehyde + Ammonia + Hydrogen peroxide (R04893, EC 1.4.3.4). Catalysed by monoamine oxidase: aofH.
- L-Adrenaline => 3,4-Dihydroxymandelaldehyde. L-Adrenaline + H2O + Oxygen <=> 3,4-Dihydroxymandelaldehyde + Methylamine + Hydrogen peroxide (R02919, EC 1.4.3.4). Catalysed by monoamine oxidase: aofH.
- L-Adrenaline => L-Metanephrine. S-Adenosyl-L-methionine + L-Adrenaline <=> S-Adenosyl-L-homocysteine + L-Metanephrine (R02920, EC 2.1.1.6). Catalysed by catechol O-methyltransferase: UDA_1703c.
- L-Metanephrine => 3-Methoxy-4-hydroxyphenylglycolaldehyde. L-Metanephrine + H2O + Oxygen <=> 3-Methoxy-4-hydroxyphenylglycolaldehyde + Hydrogen peroxide + Methylamine (R04894, EC 1.4.3.4). Catalysed by monoamine oxidase: aofH.
- 3,4-Dihydroxyphenylethyleneglycol <=> 3,4-Dihydroxymandelaldehyde. 3,4-Dihydroxyphenylethyleneglycol + NAD+ <=> 3,4-Dihydroxymandelaldehyde + NADH + H+ (R04880, EC 1.1.1.1). Catalysed by alcohol dehydrogenase: adh (UDA_1530); S-(hydroxymethyl)glutathione dehydrogenase / alcohol dehydrogenase: adhB (UDA_0761c); alcohol dehydrogenase, propanol-preferring: adhA (UDA_1862).
- 3,4-Dihydroxyphenylethyleneglycol => 3-Methoxy-4-hydroxyphenylethyleneglycol. S-Adenosyl-L-methionine + 3,4-Dihydroxyphenylethyleneglycol <=> S-Adenosyl-L-homocysteine + 3-Methoxy-4-hydroxyphenylethyleneglycol (R04881, EC 2.1.1.6). Catalysed by catechol O-methyltransferase: UDA_1703c.

The pathway described above: Tyrosine metabolism - Mycobacterium tuberculosis UT205
KEGG pathway mtd00350
Class: Metabolism > Amino acid metabolism
